Cardiolipin Biosynthesis CL(i-12:0/14:0/i-17:0/19:0) (SMP0231193)

Organism: Homo sapiens
Category: Metabolite Pathway / Metabolic

Summary
Cardiolipin (CL) is an important component of the inner mitochondrial membrane where it constitutes about 20% of the total lipid composition. It is essential for the optimal function of numerous enzymes that are involved in mitochondrial energy metabolism (Wikipedia). Cardiolipin biosynthesis occurs mainly in the mitochondria, but there also exists an alternative synthesis route for CDP-diacylglycerol that takes place in the endoplasmic reticulum. This second route may supplement this pathway. All membrane-localized enzymes are coloured dark green in the image. First, dihydroxyacetone phosphate (or glycerone phosphate) from glycolysis is used by the cytosolic enzyme glycerol-3-phosphate dehydrogenase [NAD(+)] to synthesize sn-glycerol 3-phosphate. Second, the mitochondrial outer membrane enzyme glycerol-3-phosphate acyltransferase esterifies an acyl-group to the sn-1 position of sn-glycerol 3-phosphate to form 1-acyl-sn-glycerol 3-phosphate (lysophosphatidic acid or LPA). Third, the enzyme 1-acyl-sn-glycerol-3-phosphate acyltransferase converts LPA into phosphatidic acid (PA or 1,2-diacyl-sn-glycerol 3-phosphate) by esterifying an acyl-group to the sn-2 position of the glycerol backbone. PA is then transferred to the inner mitochondrial membrane to continue cardiolipin synthesis. Fourth, magnesium-dependent phosphatidate cytidylyltransferase catalyzes the conversion of PA into CDP-diacylglycerol. Fifth, CDP-diacylglycerol--glycerol-3-phosphate 3-phosphatidyltransferase synthesizes phosphatidylglycerophosphate (PGP). Sixth, phosphatidylglycerophosphatase and protein-tyrosine phosphatase dephosphorylates PGP to form phosphatidylglycerol (PG). Last, cardiolipin synthase catalyzes the synthesis of cardiolipin by transferring a phosphatidyl group from a second CDP-diacylglycerol to PG. It requires a divalent metal cation cofactor.

References
PMID 16678169, PMID 21173190, PMID 22409430, PMID 18238778, PMID 24549054, PMID 7772607, PMID 14702039, PMID 17974005